Cysteine and methionine metabolism in an organism or community that the file does not name
Subsystem of GCF_964063155.1_Pediococcus_parvulus_IOEB-9646_protein_gapfilled_noO2_appliedMedium (Shinzen31/models_gapfilled), a genome-scale metabolic model of an organism or community that the file does not name. It holds 13 reactions and 11 genes.
The model file names no subsystems; reactions are grouped by the subsystem or pathway that their identifiers have in BiGG, VMH, KEGG or MetaCyc, so a group may be only a fragment of its pathway.

reaction | equation | compartment | EC | gene rule | PMID
rxn00126_c0: ATP:L-methionine S-adenosyltransferase | H2O + ATP + L-Methionine => S-Adenosyl-L-methionine + Phosphate + PPi + H+ | cytosol | 2.5.1.6 | WP_057784826.1 | -
rxn00952_c0: O-acetyl-L-homoserine:hydrogen sulfide S-(3-amino-3-carboxypropyl)transferase | H2S + O-Acetyl-L-homoserine => Acetate + Homocysteine | cytosol | 2.5.1.49, 4.2.99.10 | WP_367365720.1 | -
rxn28338_c0: RXN-721 | L-Cysteine + O-Acetyl-L-homoserine <=> (2R)-2-azaniumyl-4-{[(2R)-2-azaniumyl-2-carboxylatoethyl]sulfanyl}butanoate + Acetate + H+ | cytosol | - | WP_057784784.1 | -
rxn02302_c0: O-Acetyl-L-homoserine succinate-lyase (adding cysteine) | L-Cysteine + O-Acetyl-L-homoserine <=> Acetate + H+ + Cystathionine | cytosol | 2.5.1.48 | WP_057784784.1 | -
rxn15395_c0: O-Succinyl-L-homoserine succinate-lyase (adding cysteine) | L-Cysteine + O-Succinyl-L-homoserine <=> Succinate + H+ + (2R)-2-azaniumyl-4-{[(2R)-2-azaniumyl-2-carboxylatoethyl]sulfanyl}butanoate | cytosol | 2.5.1.48, 4.2.99.9 | WP_367365720.1 or WP_057784784.1 | -
rxn00647_c0: L-Cysteine:2-oxoglutarate aminotransferase | 2-Oxoglutarate + L-Cysteine <=> Mercaptopyruvate + L-Glutamate | cytosol | 2.6.1.1, 2.6.1.3 | WP_367366023.1 or WP_057783053.1 or WP_367365524.1 | -
rxn01021_c0: Methylthioadenosine methylthioribohydrolase | 5-Methylthioadenosine + H2O <=> 5-Methylthio-D-ribose + Adenine | cytosol | 3.2.2.16, 3.2.2.9 | WP_057783910.1 and WP_057783910.1 | -
rxn00143_c0: S-Adenosyl-L-homocysteine homocysteinylribohydrolase | H2O + S-Adenosyl-homocysteine <=> Adenine + S-Ribosylhomocysteine | cytosol | 3.2.2.9 | WP_057783910.1 | -
rxn01304_c0: Succinyl-CoA:L-homoserine O-succinyltransferase | Succinyl-CoA + L-Homoserine => CoA + O-Succinyl-L-homoserine | cytosol | 2.3.1.46 | WP_057784492.1 | -
rxn00740_c0: O-Succinyl-L-homoserine succinate-lyase (deaminating; 2-oxobutanoate-forming) | O-Succinyl-L-homoserine + H2O => Succinate + 2-Oxobutyrate + NH3 + H+ | cytosol | 2.5.1.48, 4.3.1.- | WP_057784784.1 | -
rxn05957_c0: O4-succinyl-L-homoserine:hydrogen sulfide S-(3-amino-3-carboxypropyl)transferase | H2S + O-Succinyl-L-homoserine => Succinate + Homocysteine | cytosol | 2.5.1.-, 2.5.1.48 | WP_367365720.1 or WP_057784784.1 | -
rxn06078_c0: O-acetyl-L-homoserine acetate-lyase (L-homocysteine forming) | H2S2O3 + O-Acetyl-L-homoserine + trdrd => Sulfite + Homocysteine + Acetate + H+ + trdox | cytosol | - | WP_367365720.1 | -
rxn06077_c0: L-methionine:oxidized-thioredoxin S-oxidoreductase | H2O + L-Methionine + trdox <=> L-Methionine S-oxide + trdrd | cytosol | 1.8.4.13, 1.8.4.14 | WP_057784711.1 or WP_068808394.1 or WP_057782719.1 | -